One subsystem of Path2Models BMID000000141700, a genome-scale metabolic model of Lactobacillus amylovorus (strain GRL 1112): 3 reactions and 2 genes.
The model assigns no subsystems; reactions are grouped by the KEGG pathway of their KEGG reaction, so a group may be only a fragment of its pathway. Arrows are two-way because the pipeline did not curate directions.

1. L-Valine:2-oxoglutarate aminotransferase, EC 2.6.1.42, 2.6.1.6
   3-methyl-2-oxobutanoate + L-glutamate ⇌ L-valine zwitterion + 2-oxoglutarate  (intracellular)
   Genes: LA2_07530 or MetaCyc_GI0Z_1483_MONOMER
   KEGG R01214

2. L-Isoleucine:2-oxoglutarate aminotransferase, EC 2.6.1.42, 2.6.1.67
   2-oxoglutarate + L-isoleucine zwitterion ⇌ (S)-3-methyl-2-oxovalerate + L-glutamate  (intracellular)
   Genes: LA2_07530 or MetaCyc_GI0Z_1483_MONOMER
   KEGG R02199

3. L-Leucine:2-oxoglutarate aminotransferase, EC 2.6.1.42, 2.6.1.6, 2.6.1.67
   4-methyl-2-oxopentanoate + L-glutamate ⇌ L-leucine zwitterion + 2-oxoglutarate  (intracellular)
   Genes: LA2_07530 or MetaCyc_GI0Z_1483_MONOMER
   KEGG R01090

Subsystem: Glucosinolate biosynthesis